Model Exported from COBRA Toolbox (hongzhonglu/yeast_GEM_multi_omics_analysis): Phenylalanine, tyrosine and tryptophan biosynthesis
Organism: Saccharomyces cerevisiae S288C
19 reactions and 13 genes.

1. 2-deoxy-D-arabino-heptulosonate 7-phosphate synthetase (r_0020)
   D-erythrose 4-phosphate + H2O + phosphoenolpyruvate => 7-phospho-2-dehydro-3-deoxy-D-arabino-heptonic acid + phosphate  (cytoplasm)
   Genes: ARO3 or ARO4

2. 3-deoxy-D-arabino-heptulosonate 7-phosphate synthetase (r_0042)
   D-erythrose 4-phosphate + H2O + phosphoenolpyruvate => 7-phospho-2-dehydro-3-deoxy-D-arabino-heptonic acid + phosphate  (cytoplasm)
   Genes: ARO4 or ARO3

3. 3-dehydroquinate synthase (r_0040)
   7-phospho-2-dehydro-3-deoxy-D-arabino-heptonic acid => 3-dehydroquinate + phosphate  (cytoplasm)
   Genes: ARO1

4. 3-dehydroquinate dehydratase (r_0039)
   3-dehydroquinate => 3-dehydroshikimate + H2O  (cytoplasm)
   Genes: ARO1

5. shikimate dehydrogenase (r_0996)
   3-dehydroshikimate + H+ + NADPH => NADP(+) + shikimate  (cytoplasm)
   Genes: ARO1

6. prephenate dehydrogenase (NADP) (r_0939)
   NADP(+) + prephenate => 3-(4-hydroxyphenyl)pyruvate + CO2 + NADPH  (cytoplasm)
   Genes: TYR1

7. tyrosine transaminase (r_2119)
   3-(4-hydroxyphenyl)pyruvate + L-alanine <=> L-tyrosine + pyruvate  (cytoplasm)
   Genes: ARO9

8. phenylalanine transaminase (r_2117)
   L-phenylalanine + pyruvate <=> keto-phenylpyruvate + L-alanine  (cytoplasm)
   Genes: ARO9
   Note: MetaNetX ID curated (PR #220) | KEGG ID curated (PR #220)

9. tryptophan transaminase (r_2118)
   keto-phenylpyruvate + L-tryptophan => indole-3-pyruvate + L-phenylalanine  (cytoplasm)
   Genes: ARO9

10. shikimate kinase (r_0997)
   ATP + shikimate => 3-phosphoshikimic acid + ADP + H+  (cytoplasm)
   Genes: ARO1

11. 3-phosphoshikimate 1-carboxyvinyltransferase (r_0065)
   3-phosphoshikimic acid + phosphoenolpyruvate => 5-O-(1-carboxyvinyl)-3-phosphoshikimic acid + phosphate  (cytoplasm)
   Genes: ARO1

12. chorismate synthase (r_0279)
   5-O-(1-carboxyvinyl)-3-phosphoshikimic acid => chorismate + phosphate  (cytoplasm)
   Genes: ARO2

13. anthranilate synthase (r_0203)
   chorismate + L-glutamine => anthranilate + H+ + L-glutamate + pyruvate  (cytoplasm)
   Genes: TRP2 and TRP3

14. anthranilate phosphoribosyltransferase (r_0202)
   anthranilate + PRPP => diphosphate + N-(5-phospho-beta-D-ribosyl)anthranilate  (cytoplasm)
   Genes: TRP4

15. phosphoribosylanthranilate isomerase (r_0913)
   N-(5-phospho-beta-D-ribosyl)anthranilate => 1-(2-carboxyphenylamino)-1-deoxy-D-ribulose 5-phosphate  (cytoplasm)
   Genes: TRP1

16. indole-3-glycerol-phosphate synthase (r_0566)
   1-(2-carboxyphenylamino)-1-deoxy-D-ribulose 5-phosphate + H+ => 1-C-(indol-3-yl)glycerol 3-phosphate + CO2 + H2O  (cytoplasm)
   Genes: TRP3

17. tryptophan synthase (indoleglycerol phosphate) (r_1055)
   1-C-(indol-3-yl)glycerol 3-phosphate + L-serine => glyceraldehyde 3-phosphate + H2O + L-tryptophan  (cytoplasm)
   Genes: TRP5

18. chorismate mutase (r_0278)
   chorismate => prephenate  (cytoplasm)
   Genes: ARO7

19. prephenate dehydratase (r_0938)
   H+ + prephenate => CO2 + H2O + keto-phenylpyruvate  (cytoplasm)
   Genes: PHA2
   Note: MetaNetX ID curated (PR #220)

Genes: ARO3, ARO4, ARO1, TRP4, TRP2, TRP3, ARO7, ARO2, TRP1, PHA2, TYR1, TRP5, ARO9